Holdemania_filiformis_VPI_J1_31B_1_DSM_12042 (opencobra/cobratoolbox): Purine catabolism
Organism: Holdemania filiformis
12 reactions and 7 genes.

1. 5aizc decarboxylase (5AIZCDC)
   5-amino-1-(5-phospho-D-ribosyl)imidazole-4-carboxylate + H+ => 5-amino-1-(5-phospho-D-ribosyl)imidazole + CO2  (cytosol)
   Genes: 545696.5.peg.2595

2. Adenosine Deaminase (ADA), EC 3.5.4.4
   Adenosine + H2O + H+ => Inosine + Ammonium  (cytosol)
   Genes: 545696.5.peg.1219 or 545696.5.peg.3375

3. Purine-Nucleoside Phosphorylase (Inosine) (PUNP5), EC 2.4.2.1, 2.4.2.15
   Inosine + phosphate <=> Hypoxanthine + alpha-D-Ribose 1-phosphate  (cytosol)
   Genes: 545696.5.peg.2454 or 545696.5.peg.3433

4. Purine-Nucleoside Phosphorylase (Deoxyinosine) (PUNP6), EC 2.4.2.1, 2.4.2.4
   Deoxyinosine + phosphate <=> 2-Deoxy-D-ribose 1-phosphate + Hypoxanthine  (cytosol)
   Genes: 545696.5.peg.2454 or 545696.5.peg.3433

5. Purine-Nucleoside Phosphorylase (Deoxyadenosine) (PUNP2), EC 2.4.2.1
   2-deoxyadenosine + phosphate <=> 2-Deoxy-D-ribose 1-phosphate + Adenine  (cytosol)
   Genes: 545696.5.peg.2454 or 545696.5.peg.3433

6. Purine-Nucleoside Phosphorylase (Deoxyguanosine) (PUNP4), EC 2.4.2.1, 2.4.2.4
   Deoxyguanosine + phosphate <=> 2-Deoxy-D-ribose 1-phosphate + Guanine  (cytosol)
   Genes: 545696.5.peg.2454 or 545696.5.peg.3433

7. Purine-Nucleoside Phosphorylase (Guanosine) (PUNP3), EC 2.4.2.1, 2.4.2.15
   Guanosine + phosphate <=> Guanine + alpha-D-Ribose 1-phosphate  (cytosol)
   Genes: 545696.5.peg.2454 or 545696.5.peg.3433

8. adenosine hydrolase (ADNUC), EC 3.2.2.1, 3.2.2.7, 3.2.2.8
   Adenosine + H2O => Adenine + D-ribose  (cytosol)
   Genes: 545696.5.peg.1417

9. R06605 (unclear reaction, KEGG) (ALLTNRS)
   5-Hydroxy-2-oxo-4-ureido-2,5-dihydro-1H-imidazole-5-carboxylate + H+ => (R)-Allantoin + CO2  (cytosol)

10. 2-oxo-4-hydroxy-4-carboxy-5-ureidoimidazoline decarboxylase (ALLTNS)
   5-Hydroxy-2-oxo-4-ureido-2,5-dihydro-1H-imidazole-5-carboxylate + H+ => Allantoin + CO2  (cytosol)

11. RE3352C
   5-Hydroxyisourate + H2O <=> Allantoin + CO2  (cytosol)

12. Xanthine phosphoribosyltransferase, reversible (XPPTr)
   Diphosphate + Xanthosine 5-phosphate <=> 5-Phospho-alpha-D-ribose 1-diphosphate + Xanthine  (cytosol)
   Genes: 545696.5.peg.934

Genes: 545696.5.peg.2595, 545696.5.peg.1219, 545696.5.peg.3375, 545696.5.peg.1417, 545696.5.peg.2454, 545696.5.peg.3433, 545696.5.peg.934